One subsystem of PlantCoreMetabolism v2.1.0 (corihart/Thesis_code), a genome-scale metabolic model of an organism or community that the file does not name: 3 reactions.

- H2O + Allysine + NAD => NADH + CPD-468 + 2 H+ in the cytoplasm. ALLYSINE-DEHYDROG-RXN:NIL (EC 1.2.1.31), no gene assigned.
- 2-KETOGLUTARATE + CPD-468 => L-Glutamate + 2K-ADIPATE in the cytoplasm. 2-AMINOADIPATE-AMINOTRANSFERASE-RXN:2-aminoadipate aminotransferase (EC 2.6.1.39), no gene assigned.
- 2K-ADIPATE + CO-A + NAD => GLUTARYL-COA + CARBON-DIOXIDE + NADH in the mitochondrion. 2-KETO-ADIPATE-DEHYDROG-RXN:NIL, no gene assigned.

Subsystem: lysinedegradationII